Path2Models BMID000000141988: Folate biosynthesis
Organism: Variovorax paradoxus (strain EPS)
27 reactions and 22 genes.
The model assigns no subsystems; reactions are grouped by the KEGG pathway of their KEGG reaction, so a group may be only a fragment of its pathway. Arrows are two-way because the pipeline did not curate directions.

1. dihydrofolate:NAD+ oxidoreductase (MNXR14999_i), EC 1.5.1.3
   H(+) + NADH(2-) + folate <-> dihydrofolate(2-) + NAD(+)  (intracellular)
   Genes: Varpa_1813

2. 5,6,7,8-tetrahydrofolate:NAD+ oxidoreductase (MNXR14705_i), EC 1.5.1.3
   H(+) + NADH(2-) + dihydrofolate(2-) <-> (6S)-5,6,7,8-tetrahydrofolate + NAD(+)  (intracellular)
   Genes: Varpa_1813

3. 5,6,7,8-tetrahydrofolate:NAD+ oxidoreductase (MNXR14706_i), EC 1.5.1.3
   2 H(+) + 2 NADH(2-) + folate <-> (6S)-5,6,7,8-tetrahydrofolate + 2 NAD(+)  (intracellular)
   Genes: Varpa_1813

4. 5,6,7,8-tetrahydrofolate:NADP+ oxidoreductase (MNXR1561_i), EC 1.5.1.3
   H(+) + dihydrofolate(2-) + NADPH <-> NADP(+) + (6S)-5,6,7,8-tetrahydrofolate  (intracellular)
   Genes: Varpa_1813 or MetaCyc_GHGJ_1832_MONOMER

5. dihydrofolate:NADP+ oxidoreductase (MNXR2269_i), EC 1.5.1.3
   H(+) + NADPH + folate <-> dihydrofolate(2-) + NADP(+)  (intracellular)
   Genes: Varpa_1813

6. 7,8-dihydropteroate:L-glutamate ligase (ADP-forming) (MNXR32670_i), EC 6.3.2.12, 6.3.2.17
   H(+) + dihydrofolate(2-) + ADP + phosphate <-> ATP + L-glutamate + 7,8-dihydropteroate  (intracellular)
   Genes: Varpa_4356 or MetaCyc_GHGJ_4398_MONOMER

7. 2-amino-4-hydroxy-6-hydroxymethyl-7,8-dihydropteridine-diphosphate:4-aminobenzoate 2-amino-4-hydroxydihydropteridine-6-methenyltransferase (MNXR55231_i), EC 2.5.1.15
   2-Amino-4-hydroxy-6-hydroxymethyl-7,8-dihydropteridine diphosphate + 4-aminobenzoate <-> diphosphate(3-) + 7,8-dihydropteroate  (intracellular)
   Genes: Varpa_3302 or MetaCyc_GHGJ_3329_MONOMER

8. 2-amino-4-hydroxy-6-hydroxymethyl-7,8-dihydropteridine:4-aminobenzoate 2-amino-4-hydroxydihydropteridine-6-methenyltransferase (MNXR1587_i), EC 2.5.1.15
   H2O + 7,8-dihydropteroate <-> 4-aminobenzoate + 2-amino-6-(hydroxymethyl)-7,8-dihydropteridin-4-ol  (intracellular)
   Genes: Varpa_3302

9. ATP:2-amino-4-hydroxy-6-hydroxymethyl-7,8-dihydropteridine 6'-pyrophosphotransferase (MNXR55638_i), EC 2.7.6.3
   H(+) + 2-Amino-4-hydroxy-6-hydroxymethyl-7,8-dihydropteridine diphosphate + AMP <-> ATP + 2-amino-6-(hydroxymethyl)-7,8-dihydropteridin-4-ol  (intracellular)
   Genes: Varpa_1624 or MetaCyc_GHGJ_1637_MONOMER

10. 2-amino-4-hydroxy-6-(D-erythro-1,2,3-trihydroxypropyl)-7,8-dihydropteridine glycolaldehyde-lyase (MNXR1567_i), EC 4.1.2.25
   7,8-dihydroneopterin <-> glycolaldehyde + 2-amino-6-(hydroxymethyl)-7,8-dihydropteridin-4-ol  (intracellular)
   Genes: Varpa_1036 or MetaCyc_GHGJ_1048_MONOMER

11. 4-amino-4-deoxychorismate pyruvate-lyase (MNXR467_i), EC 4.1.3.38
   H(+) + pyruvate + 4-aminobenzoate <-> 4-amino-4-deoxychorismate(1-)  (intracellular)
   Genes: MetaCyc_GHGJ_3131_MONOMER

12. chorismate:L-glutamine aminotransferase (MNXR30623_i), EC 2.6.1.85
   chorismate(2-) + L-glutamine zwitterion <-> 4-amino-4-deoxychorismate(1-) + L-glutamate  (intracellular)
   Genes: MetaCyc_GHGJ_634_MONOMER

13. Tetrahydrofolyl-[Glu](n):L-glutamate gamma-ligase (ADP-forming) (MNXR36005_i), EC 6.3.2.17
   Tetrahydrofolyl-[Glu](n) + ATP + L-glutamate <-> Tetrahydrofolyl-[Glu](n) + ADP + phosphate  (intracellular)
   Genes: Varpa_4356

14. Tetrahydrofolate:L-glutamate gamma-ligase (ADP-forming) (MNXR55940_i), EC 6.3.2.17
   ATP + (6S)-5,6,7,8-tetrahydrofolate + L-glutamate <-> a tetrahydrofolate-glutamate + ADP + phosphate  (intracellular)
   Genes: Varpa_4356

15. GTP 8,9-lyase (cyclic pyranopterin monophosphate-forming) (MNXR61132_i), EC 4.1.99.18
   H2O + GTP <-> diphosphate(3-) + cyclic pyranopterin monophosphate hydrate  (intracellular)
   Genes: Varpa_2519 or Varpa_5898

16. R09395 (MNXR61133_i)
   cyclic pyranopterin monophosphate hydrate + 2 a sulfur acceptor <-> Molybdopterin  (intracellular)
   Genes: Varpa_2097 or Varpa_2099

17. R04638 (MNXR1717_i), EC 3.6.1.-, 3.6.1.n4
   H2O + 7,8-dihydroneopterin 3'-triphosphate(4-) <-> H(+) + diphosphate(3-) + 7,8-dihydroneopterin 3'-phosphate(2-)  (intracellular)
   Genes: MetaCyc_GHGJ_4840_MONOMER

18. R04621 (MNXR1716_i), EC 3.6.1.-
   phosphate + 7,8-dihydroneopterin <-> 7,8-dihydroneopterin 3'-phosphate(2-) + H2O  (intracellular)

19. 5,6,7,8-tetrahydrofolate:NADP+ oxidoreductase (MNXR14707_i), EC 1.5.1.3
   2 H(+) + 2 NADPH + folate <-> 2 NADP(+) + (6S)-5,6,7,8-tetrahydrofolate  (intracellular)
   Genes: Varpa_1813

20. 7-aminomethyl-7-carbaguanine:NADP+ oxidoreductase (MNXR8748_i), EC 1.7.1.13
   3 H(+) + 7-cyano-7-deazaguanine + 2 NADPH <-> 7-ammoniomethyl-7-deazaguanine + 2 NADP(+)  (intracellular)
   Genes: Varpa_1405 or MetaCyc_GHGJ_1419_MONOMER

21. GTP 8,9-hydrolase (MNXR59148_i), EC 3.5.4.16
   H(+) + H2O + GTP <-> Formamidopyrimidine nucleoside triphosphate  (intracellular)
   Genes: Varpa_4787

22. formamidopyrimidine nucleoside triphosphate amidohydrolase (MNXR59764_i), EC 3.5.4.16
   H2O + Formamidopyrimidine nucleoside triphosphate <-> 2 H(+) + formate + triaminopyrimidine triphosphate  (intracellular)
   Genes: Varpa_4787

23. 2,5-Diaminopyrimidine nucleoside triphosphate mutase (MNXR59765_i), EC 3.5.4.16
   H(+) + triaminopyrimidine triphosphate <-> 2,5-Diamino-6-(5'-triphosphoryl-3',4'-trihydroxy-2'-oxopentyl)- amino-4-oxopyrimidine  (intracellular)
   Genes: Varpa_4787

24. 2-Amino-4-hydroxy-6-(erythro-1,2,3-trihydroxypropyl) dihydropteridine triphosphate hydrolase (MNXR59688_i), EC 3.5.4.16
   H(+) + H2O + 7,8-dihydroneopterin 3'-triphosphate(4-) <-> 2,5-Diamino-6-(5'-triphosphoryl-3',4'-trihydroxy-2'-oxopentyl)- amino-4-oxopyrimidine  (intracellular)
   Genes: Varpa_4787

25. 7-carboxy-7-carbaguanine:ammonia ligase (ADP-forming) (MNXR19155_i), EC 6.3.4.20
   H(+) + H2O + 7-cyano-7-deazaguanine + ADP + phosphate <-> NH4(+) + ATP + 7-carboxy-7-deazaguanine  (intracellular)
   Genes: Varpa_1133

26. 2-amino-4-hydroxy-6-(erythro-1,2,3-trihydroxypropyl) dihydropteridine triphosphate lyase (MNXR4511_i), EC 4.2.3.12
   H(+) + triphosphate(4-) + 6-pyruvoyl-5,6,7,8-tetrahydropterin <-> H(+) + 7,8-dihydroneopterin 3'-triphosphate(4-)  (intracellular)
   Genes: Varpa_4763

27. 7,8-dihydroneopterin 3'-triphosphate acetaldehyde-lyase (6-carboxy-5,6,7,8-tetrahydropterin and triphosphate-forming) (MNXR19140_i), EC 4.1.2.50
   H(+) + H2O + 7,8-dihydroneopterin 3'-triphosphate(4-) <-> 2 H(+) + 6-carboxy-5,6,7,8-tetrahydropterin + triphosphate(4-) + acetaldehyde  (intracellular)
   Genes: Varpa_4763